Path2Models BMID000000141098: Vitamin B6 metabolism
Organism: Staphylococcus aureus (strain NCTC 8325)
8 reactions and 4 genes.
The model assigns no subsystems; reactions are grouped by the KEGG pathway of their KEGG reaction, so a group may be only a fragment of its pathway. Arrows are two-way because the pipeline did not curate directions.

1. ATP:pyridoxal 5'-phosphotransferase, EC 2.7.1.35
   H(+) + pyridoxamine 5'-phosphate(1-) + ADP <-> ATP + pyridoxaminium(1+)  (intracellular)
   Genes: SAOUHSC_00562

2. pyridoxamine-5'-phosphate phosphohydrolase, EC 3.1.3.74
   H2O + pyridoxamine 5'-phosphate(1-) <-> pyridoxaminium(1+) + phosphate  (intracellular)
   Genes: SAOUHSC_00562

3. ATP:pyridoxine 5'-phosphotransferase, EC 2.7.1.-, 2.7.1.35
   H(+) + pyridoxine 5'-phosphate(2-) + ADP <-> ATP + pyridoxine  (intracellular)
   Genes: SAOUHSC_00562

4. pyridoxine-5'-phosphate phosphohydrolase, EC 3.1.3.74
   H2O + pyridoxine 5'-phosphate(2-) <-> pyridoxine + phosphate  (intracellular)
   Genes: SAOUHSC_00562

5. O-Phospho-4-hydroxy-L-threonine phospho-lyase (adding water), EC 4.2.3.1
   H2O + 4-(phosphonooxy)-L-threonine <-> 4-hydroxy-L-threonine + phosphate  (intracellular)
   Genes: SAOUHSC_01321

6. Pyridoxal 5-phosphate synthase, EC 4.3.3.6
   H(+) + pyridoxal 5'-phosphate + 3 H2O + L-glutamate + phosphate <-> D-ribulose 5-phosphate(2-) + L-glutamine zwitterion + D-glyceraldehyde 3-phosphate  (intracellular)
   Genes: SAOUHSC_00500 or SAOUHSC_00499

7. ATP:pyridoxal 5'-phosphotransferase, EC 2.7.1.35
   H(+) + pyridoxal 5'-phosphate + ADP <-> ATP + pyridoxal  (intracellular)
   Genes: SAOUHSC_00562

8. pyridoxal-5'-phosphate phosphohydrolase, EC 3.1.3.74
   pyridoxal + phosphate <-> pyridoxal 5'-phosphate + H2O  (intracellular)
   Genes: SAOUHSC_00562

Genes: SAOUHSC_00500, SAOUHSC_00499, SAOUHSC_00562, SAOUHSC_01321